m9-EX_T4hcinnm_e:2.02-EX_fer_e:1.4505Context_Model (extrevaro/e-merlin): Exchange and demand reactions
Organism: Pseudomonas putida KT2440
25 reactions.

Boundary reactions, extracellular space, both ways: Calcium; Cob(I)alamin; Chloride; CO2; Co2+; Copper; Fe2+; Ferulate; H2O; H+; Potassium; Magnesium; Manganese; Molybdate; Sodium; Ammonium; Nickel; Phosphate; Sulfate; Zinc; Trans 4 Hydroxycinnamate C9H7O3.

Boundary reactions, extracellular space, enters the system: O2.

Boundary reactions, extracellular space, leaves the system: Pyruvate; Acetate; D-Alanine.